Organism: Saccharomyces cerevisiae S288C
Source: YMDB

## Proteins
Probable 1-acyl-sn-glycerol-3-phosphate acyltransferase (SLC1, YDL052C, P33333); Glycerol-3-phosphate O-acyltransferase 1 (GPT1, YBL011W, P32784); Glycerol-3-phosphate O-acyltransferase 2 (GPT2, YKR067W, P36148); Lysophospholipid acyltransferase (ALE1, YOR175C, Q08548); CDP-diacylglycerol--glycerol-3-phosphate 3-phosphatidyltransferase (PGS1, YCL004W, P25578); Phosphatidate cytidylyltransferase (CDS1, YBR029C, P38221); Cardiolipin synthase (CRD1, YDL142C, Q07560); Lipase 5 (TGL5, YOR081C, Q12043); Lipase 4 (TGL4, YKR089C, P36165); Phosphatidylglycerophosphatase GEP4, mitochondrial (GEP4, YHR100C, P38812); Taz1p (N1NWI7); Cld1p (N1P9W4); Mitochondrial distribution and morphology protein 35 (MDM35, YKL053C-A, O60200); Mitochondrial distribution and morphology protein 10 (MDM10, YAL010C, P18409); Maintenance of mitochondrial morphology protein 1 (MMM1, YLL006W, P41800); Mitochondrial distribution and morphology protein 34 (MDM34, YGL219C, P53083); Phosphatidate cytidylyltransferase, mitochondrial (TAM41, YGR046W, P53230); Protein UPS1, mitochondrial (UPS1, YLR193C, Q05776); Lysophosphatidic acid:oleoyl-CoA acyltransferase 1 (LOA1, YPR139C, Q06508); Mitochondrial distribution and morphology protein 12 (MDM12, YOL009C, Q92328)

## Metabolites
Coenzyme A; Glycerol 3-phosphate; Pyrophosphate; LPA(16:0/0:0); Cytidine triphosphate; Palmityl-CoA; Dihydroxyacetone phosphate; Cytidine monophosphate; NADPH; NADP; hexadec-2-enoyl-CoA; palmitoyl-CoA; hydron; water; phosphate; PA(16:0/16:1(9Z)); CL(10:0/12:0/20:0/24:1(11Z)); 1-MLCL(0:0/10:0/12:0/20:0); 2-MLCL(10:0/12:0/20:0/0:0); CDP-DG(10:0/12:0); CDP-DG(20:0/24:1(11Z)); PA(10:0/12:0); PGP(16:0/16:0); PG(16:0/16:0); Glycerone phosphate

## Reactions of these enzymes among the pathway's metabolites
1. PA(10:0/12:0) + Hydrogen Ion + Cytidine triphosphate => Pyrophosphate + CDP-DG(10:0/12:0); enzyme: Phosphatidate cytidylyltransferase (CDS1), Phosphatidate cytidylyltransferase, mitochondrial (TAM41)
2. CDP-DG(10:0/12:0) + Glycerol 3-phosphate => PGP(16:0/16:0) + Hydrogen Ion + Cytidine monophosphate; enzyme: CDP-diacylglycerol--glycerol-3-phosphate 3-phosphatidyltransferase (PGS1)
3. PGP(16:0/16:0) + water => phosphate + PG(16:0/16:0); enzyme: Phosphatidylglycerophosphatase GEP4, mitochondrial (GEP4)
4. PG(16:0/16:0) + CDP-DG(20:0/24:1(11Z)) => Cytidine monophosphate + Hydrogen Ion + CL(10:0/12:0/20:0/24:1(11Z)); enzyme: Cardiolipin synthase (CRD1)
5. CL(10:0/12:0/20:0/24:1(11Z)) => 1-MLCL(0:0/10:0/12:0/20:0); enzyme: Cld1p (N1P9W4)
6. 2-MLCL(10:0/12:0/20:0/0:0) => CL(10:0/12:0/20:0/24:1(11Z)); enzyme: Taz1p (N1NWI7)

Pathway: Cardiolipin Biosynthesis CL(10:0/12:0/20:0/24:1(11Z)) (PW003903)